52226.0 (lanl/friendlyNets): Exchange and demand reactions
Organism: Mitsuokella multacida
97 reactions.

Boundary reactions, extracellular space, both ways: H+; Fumarate; Nitrite; Succinate; L-methionine R-oxide; Pb; PPi; Salicin; L-Proline; Na+; Cd2+; Cbl; GLUM; D-Fructose; L-Glutamate; Urea; Cu2+; L-Leucine; L-Arabinose; D-Mannitol; Cys-Gly; (R)-3-Hydroxybutanoate; NH3; L-Arginine; Ornithine; Maltose; K+; Phosphate; L-Methionine; Zn2+; D-Glucose; Sucrose; Dulcose; Spermidine; PAN; Carnitine; Xylose; D-Methionine; L-Aspartate; N-Acetyl-D-glucosamine; L-Alanine; Ursin; Putrescine; XAN; Citrate; fe3; Sorbitol; Heme; D-Alanine; Galactose; L-Malate; D-Mannose; Fe2+; L-Tryptophan; BET; Co2+; L-Methionine S-oxide; 2-Oxoglutarate; Hg2+; Nitrate; TRHL; D-Ribose; HYXN; Mg; L-Fucose; L-Tyrosine; L-Isoleucine; BIOT; Vitamin B12; Choline; Uracil; L-Glutamine; L-Valine; L-Phenylalanine; CELB; L-Inositol; Calomide; Ala-Ala; N-Acetylmuramate; Cl-; Oxalate; Formate; H2O; O2; CO2; Enterobactin; Fe-enterochlin.

Boundary reactions, cytosol, leaves the system: Biomass; glycogen(n-1); S-Adenosyl-4-methylthio-2-oxobutanoate.

Boundary reactions, extracellular space, enters the system: Thiamin; Mn2+; Ciliatine; GSH; Ca2+; 1,2-Diacyl-sn-glycerol dioctadecanoyl.

Boundary reactions, extracellular space, leaves the system: 7-8-Diaminononanoate.